2-Oxocarboxylic acid metabolism - Thiolapillus brandeum
KEGG pathway tbn01210
Organism: Thiolapillus brandeum (Prokaryotes > Bacteria > other Gammaproteobacteria > Thiolapillus)
Projected from a reference pathway through KEGG orthologs, so not all of it need apply to this organism.
Class: Pathway map

Valine/isoleucine biosynthesis, pyruvate => valine / 2-oxobutanoate => isoleucine (module M00019, complete in this genome)
1) Pyruvate => (S)-2-Acetolactate. (S)-2-Acetolactate + CO2 <=> 2 Pyruvate (R00226, EC 2.2.1.6). Catalysed by acetolactate synthase I/II/III large subunit: TBH_C1785, TBH_C1830; acetolactate synthase I/III small subunit: TBH_C1829.
2) (S)-2-Acetolactate <=> 3-Hydroxy-3-methyl-2-oxobutanoic acid (R05071, EC 1.1.1.86). Catalysed by ketol-acid reductoisomerase: TBH_C1828.
3) 3-Hydroxy-3-methyl-2-oxobutanoic acid => (R)-2,3-Dihydroxy-3-methylbutanoate. (R)-2,3-Dihydroxy-3-methylbutanoate + NADP+ <=> 3-Hydroxy-3-methyl-2-oxobutanoic acid + NADPH + H+ (R04440, EC 1.1.1.86). Catalysed by ketol-acid reductoisomerase: TBH_C1828.
* Alternative to steps 2-3: (S)-2-Acetolactate => (R)-2,3-Dihydroxy-3-methylbutanoate. (R)-2,3-Dihydroxy-3-methylbutanoate + NADP+ <=> (S)-2-Acetolactate + NADPH + H+ (R04439, EC 1.1.1.86). Catalysed by ketol-acid reductoisomerase: TBH_C1828.
4) (R)-2,3-Dihydroxy-3-methylbutanoate => 3-Methyl-2-oxobutanoic acid. (R)-2,3-Dihydroxy-3-methylbutanoate <=> 3-Methyl-2-oxobutanoic acid + H2O (R04441, EC 4.2.1.9). Catalysed by dihydroxy-acid dehydratase: TBH_C0670.
5) 3-Methyl-2-oxobutanoic acid <=> L-Valine. L-Valine + 2-Oxoglutarate <=> 3-Methyl-2-oxobutanoic acid + L-Glutamate (R01214, EC 2.6.1.42). Catalysed by branched-chain amino acid aminotransferase: TBH_C2311, TBH_C2804.
6) New starting compound: 2-Oxobutanoate => (S)-2-Aceto-2-hydroxybutanoate. Pyruvate + 2-Oxobutanoate <=> (S)-2-Aceto-2-hydroxybutanoate + CO2 (R08648, EC 2.2.1.6). Catalysed by acetolactate synthase I/II/III large subunit: TBH_C1785, TBH_C1830; acetolactate synthase I/III small subunit: TBH_C1829.
7) (S)-2-Aceto-2-hydroxybutanoate <=> (R)-3-Hydroxy-3-methyl-2-oxopentanoate (R05069, EC 1.1.1.86). Catalysed by ketol-acid reductoisomerase: TBH_C1828.
8) (R)-3-Hydroxy-3-methyl-2-oxopentanoate => (R)-2,3-Dihydroxy-3-methylpentanoate. (R)-2,3-Dihydroxy-3-methylpentanoate + NADP+ <=> (R)-3-Hydroxy-3-methyl-2-oxopentanoate + NADPH + H+ (R05068, EC 1.1.1.86). Catalysed by ketol-acid reductoisomerase: TBH_C1828.
9) (R)-2,3-Dihydroxy-3-methylpentanoate => (S)-3-Methyl-2-oxopentanoic acid. (R)-2,3-Dihydroxy-3-methylpentanoate <=> (S)-3-Methyl-2-oxopentanoic acid + H2O (R05070, EC 4.2.1.9). Catalysed by dihydroxy-acid dehydratase: TBH_C0670.
10) (S)-3-Methyl-2-oxopentanoic acid <=> L-Isoleucine. L-Isoleucine + 2-Oxoglutarate <=> (S)-3-Methyl-2-oxopentanoic acid + L-Glutamate (R02199, EC 2.6.1.42). Catalysed by branched-chain amino acid aminotransferase: TBH_C2311, TBH_C2804.

Citrate cycle, first carbon oxidation, oxaloacetate => 2-oxoglutarate (module M00010, complete in this genome)
1) Oxaloacetate + Acetyl-CoA => Citrate. Citrate + CoA <=> Acetyl-CoA + H2O + Oxaloacetate (R00351, EC 2.3.3.1). Catalysed by citrate synthase: gltA (TBH_C0160).
2) Citrate => Isocitrate. Citrate <=> cis-Aconitate + H2O (R01325, EC 4.2.1.3). Catalysed by aconitate hydratase: TBH_C1690. Then: Isocitrate <=> cis-Aconitate + H2O (R01900, EC 4.2.1.3). Catalysed by aconitate hydratase: TBH_C1690. Alternatively: Citrate <=> Isocitrate (R01324, EC 4.2.1.3). Catalysed by aconitate hydratase: TBH_C1690.
3) Isocitrate => 2-Oxoglutarate. Isocitrate + NADP+ <=> Oxalosuccinate + NADPH + H+ (R01899, EC 1.1.1.42). Catalysed by isocitrate dehydrogenase: TBH_C1684. Then: Oxalosuccinate <=> 2-Oxoglutarate + CO2 (R00268, EC 1.1.1.42). Catalysed by isocitrate dehydrogenase: TBH_C1684. Alternatively: Isocitrate + NADP+ <=> 2-Oxoglutarate + CO2 + NADPH + H+ (R00267, EC 1.1.1.42). Catalysed by isocitrate dehydrogenase: TBH_C1684.

Ornithine biosynthesis, glutamate => ornithine (module M00028, complete in this genome)
1) L-Glutamate => N-Acetyl-L-glutamate. Acetyl-CoA + L-Glutamate <=> CoA + N-Acetyl-L-glutamate (R00259, EC 2.3.1.1). Catalysed by glutamate N-acetyltransferase / amino-acid N-acetyltransferase: TBH_C0569; amino-acid N-acetyltransferase: TBH_C2193.
2) N-Acetyl-L-glutamate => N-Acetyl-L-glutamate 5-phosphate. ATP + N-Acetyl-L-glutamate <=> ADP + N-Acetyl-L-glutamate 5-phosphate (R02649, EC 2.7.2.8). Catalysed by acetylglutamate kinase: TBH_C1020.
3) N-Acetyl-L-glutamate 5-phosphate => N-Acetyl-L-glutamate 5-semialdehyde. N-Acetyl-L-glutamate 5-semialdehyde + Orthophosphate + NADP+ <=> N-Acetyl-L-glutamate 5-phosphate + NADPH + H+ (R03443, EC 1.2.1.38). Catalysed by N-acetyl-gamma-glutamyl-phosphate reductase: TBH_C2668.
4) N-Acetyl-L-glutamate 5-semialdehyde => N-Acetylornithine. N-Acetylornithine + 2-Oxoglutarate <=> N-Acetyl-L-glutamate 5-semialdehyde + L-Glutamate (R02283, EC 2.6.1.11). Catalysed by acetylornithine/N-succinyldiaminopimelate aminotransferase: argD (TBH_C0674).
5) N-Acetylornithine => L-Ornithine. N-Acetylornithine + H2O <=> Acetate + L-Ornithine (R00669, EC 3.5.1.16). Catalysed by acetylornithine deacetylase: TBH_C2192. Alternatively: N-Acetylornithine + L-Glutamate <=> L-Ornithine + N-Acetyl-L-glutamate (R02282, EC 2.3.1.35). Catalysed by glutamate N-acetyltransferase / amino-acid N-acetyltransferase: TBH_C0569.

Leucine biosynthesis, 2-oxoisovalerate => 2-oxoisocaproate (module M00432, complete in this genome)
1) 3-Methyl-2-oxobutanoic acid + Acetyl-CoA => alpha-Isopropylmalate. alpha-Isopropylmalate + CoA <=> Acetyl-CoA + 3-Methyl-2-oxobutanoic acid + H2O (R01213, EC 2.3.3.13). Catalysed by 2-isopropylmalate synthase: TBH_C1823.
2) alpha-Isopropylmalate => (2R,3S)-3-Isopropylmalate. alpha-Isopropylmalate <=> 2-Isopropylmaleate + H2O (R03968, EC 4.2.1.33). Catalysed by 3-isopropylmalate/(R)-2-methylmalate dehydratase large subunit: TBH_C1282; 3-isopropylmalate/(R)-2-methylmalate dehydratase small subunit: TBH_C1283. Then: (2R,3S)-3-Isopropylmalate <=> 2-Isopropylmaleate + H2O (R04001, EC 4.2.1.33). Catalysed by 3-isopropylmalate/(R)-2-methylmalate dehydratase large subunit: TBH_C1282; 3-isopropylmalate/(R)-2-methylmalate dehydratase small subunit: TBH_C1283.
3) (2R,3S)-3-Isopropylmalate => 4-Methyl-2-oxopentanoate. (2R,3S)-3-Isopropylmalate + NAD+ <=> (2S)-2-Isopropyl-3-oxosuccinate + NADH + H+ (R04426, EC 1.1.1.85). Catalysed by 3-isopropylmalate dehydrogenase: TBH_C1285. Then: 4-Methyl-2-oxopentanoate + CO2 <=> (2S)-2-Isopropyl-3-oxosuccinate (R01652). Non-enzymatic.

Pyruvate oxidation, pyruvate => acetyl-CoA (module M00307, complete in this genome)
1) Pyruvate + Thiamin diphosphate => 2-(alpha-Hydroxyethyl)thiamine diphosphate. Pyruvate + Thiamin diphosphate <=> 2-(alpha-Hydroxyethyl)thiamine diphosphate + CO2 (R00014, EC 1.2.4.1, 2.2.1.6). Catalysed by pyruvate dehydrogenase E1 component subunit alpha: TBH_C1768; pyruvate dehydrogenase E1 component subunit beta: TBH_C1769; pyruvate dehydrogenase E1 component: TBH_C1053; acetolactate synthase I/II/III large subunit: TBH_C1785, TBH_C1830; acetolactate synthase I/III small subunit: TBH_C1829.
2) 2-(alpha-Hydroxyethyl)thiamine diphosphate + Enzyme N6-(lipoyl)lysine <=> [Dihydrolipoyllysine-residue acetyltransferase] S-acetyldihydrolipoyllysine + Thiamin diphosphate (R03270, EC 1.2.4.1). Catalysed by pyruvate dehydrogenase E1 component subunit alpha: TBH_C1768; pyruvate dehydrogenase E1 component subunit beta: TBH_C1769; pyruvate dehydrogenase E1 component: TBH_C1053.
3) [Dihydrolipoyllysine-residue acetyltransferase] S-acetyldihydrolipoyllysine => Acetyl-CoA + Enzyme N6-(dihydrolipoyl)lysine. Acetyl-CoA + Enzyme N6-(dihydrolipoyl)lysine <=> CoA + [Dihydrolipoyllysine-residue acetyltransferase] S-acetyldihydrolipoyllysine (R02569, EC 2.3.1.12). Catalysed by pyruvate dehydrogenase E2 component (dihydrolipoyllysine-residue acetyltransferase): TBH_C1054, TBH_C1770.
* Alternative to steps 1-3: Pyruvate => Acetyl-CoA. Pyruvate + CoA + NAD+ <=> Acetyl-CoA + CO2 + NADH + H+ (R00209, EC 1.2.1.104). Catalysed by pyruvate dehydrogenase E1 component subunit alpha: TBH_C1768; pyruvate dehydrogenase E1 component subunit beta: TBH_C1769; pyruvate dehydrogenase E1 component: TBH_C1053; dihydrolipoyl dehydrogenase: TBH_C1055, TBH_C1420; pyruvate dehydrogenase E2 component (dihydrolipoyllysine-residue acetyltransferase): TBH_C1054, TBH_C1770. Alternatively: 2 Reduced ferredoxin + Acetyl-CoA + CO2 + 2 H+ <=> 2 Oxidized ferredoxin + Pyruvate + CoA (R01196, EC 1.2.7.1). Catalysed by pyruvate-ferredoxin/flavodoxin oxidoreductase: TBH_C0804, TBH_C0894. Alternatively: Pyruvate + CoA + Oxidized flavodoxin <=> Acetyl-CoA + CO2 + Reduced flavodoxin (R10866, EC 1.2.8.1). Catalysed by pyruvate-ferredoxin/flavodoxin oxidoreductase: TBH_C0804, TBH_C0894.
4) Enzyme N6-(dihydrolipoyl)lysine => Enzyme N6-(lipoyl)lysine. Enzyme N6-(dihydrolipoyl)lysine + NAD+ <=> Enzyme N6-(lipoyl)lysine + NADH + H+ (R07618, EC 1.8.1.4). Catalysed by dihydrolipoyl dehydrogenase: TBH_C1055, TBH_C1420.

Isoleucine biosynthesis, pyruvate => 2-oxobutanoate (module M00535, partly present)
1) Pyruvate => (R)-2-Methylmalate. Reaction R07399. No gene is listed for this step.
2) (R)-2-Methylmalate => 2-Methylmaleate. (R)-2-Methylmalate <=> 2-Methylmaleate + H2O (R03896, EC 4.2.1.35). Catalysed by 3-isopropylmalate/(R)-2-methylmalate dehydratase large subunit: TBH_C1282; 3-isopropylmalate/(R)-2-methylmalate dehydratase small subunit: TBH_C1283.
3) 2-Methylmaleate => D-erythro-3-Methylmalate. 2-Methylmaleate + H2O <=> D-erythro-3-Methylmalate (R03898, EC 4.2.1.35). Catalysed by 3-isopropylmalate/(R)-2-methylmalate dehydratase large subunit: TBH_C1282; 3-isopropylmalate/(R)-2-methylmalate dehydratase small subunit: TBH_C1283.
4) D-erythro-3-Methylmalate => 2-Oxobutanoate. 2-Oxobutanoate + CO2 + NADH + H+ <=> D-erythro-3-Methylmalate + NAD+ (R00994, EC 1.1.1.85). Catalysed by 3-isopropylmalate dehydrogenase: TBH_C1285.

Further reactions
* L-Aspartate => 4-Phospho-L-aspartate. ATP + L-Aspartate <=> ADP + 4-Phospho-L-aspartate (R00480, EC 2.7.2.4). Catalysed by aspartate kinase: TBH_C1935.
* 4-Phospho-L-aspartate => L-Aspartate 4-semialdehyde. L-Aspartate 4-semialdehyde + Orthophosphate + NADP+ <=> 4-Phospho-L-aspartate + NADPH + H+ (R02291, EC 1.2.1.11). Catalysed by aspartate-semialdehyde dehydrogenase: TBH_C1286.
* Links 2-Oxoglutarate + L-Phenylalanine and L-Glutamate + Phenylpyruvate. L-Phenylalanine + 2-Oxoglutarate <=> Phenylpyruvate + L-Glutamate (R00694, EC 2.6.1.1). Catalysed by aspartate aminotransferase: TBH_C1486.
* Links 2-Oxoglutarate + L-Tyrosine and L-Glutamate + 3-(4-Hydroxyphenyl)pyruvate. L-Tyrosine + 2-Oxoglutarate <=> 3-(4-Hydroxyphenyl)pyruvate + L-Glutamate (R00734, EC 2.6.1.1). Catalysed by aspartate aminotransferase: TBH_C1486.
* 2-Oxoglutarate => Succinyl-CoA. 2-Oxoglutarate + CoA + NAD+ <=> Succinyl-CoA + CO2 + NADH + H+ (R08549, EC 1.2.1.105). Catalysed by 2-oxoglutarate dehydrogenase E1 component: TBH_C1609; dihydrolipoyl dehydrogenase: TBH_C1055, TBH_C1420; 2-oxoglutarate dehydrogenase E2 component (dihydrolipoamide succinyltransferase): TBH_C1610.
* 2-Oxoadipate => Glutaryl-CoA. 2-Oxoadipate + CoA + NAD+ <=> Glutaryl-CoA + CO2 + NADH + H+ (R01933, EC 1.2.1.-). Catalysed by dihydrolipoyl dehydrogenase: TBH_C1055, TBH_C1420; 2-oxoglutarate dehydrogenase E2 component (dihydrolipoamide succinyltransferase): TBH_C1610.
* 3-Methyl-2-oxobutanoic acid => 2-Methylpropanoyl-CoA. 3-Methyl-2-oxobutanoic acid + CoA + NAD+ <=> 2-Methylpropanoyl-CoA + CO2 + NADH + H+ (R01210, EC 1.2.1.25). Catalysed by dihydrolipoyl dehydrogenase: TBH_C1055, TBH_C1420.
* 2-Oxobutanoate <=> (S)-2-Aminobutanoate. (S)-2-Aminobutanoate + 2-Oxoglutarate <=> 2-Oxobutanoate + L-Glutamate (R10991, EC 2.6.1.42). Catalysed by branched-chain amino acid aminotransferase: TBH_C2311, TBH_C2804.
* (S)-3-Methyl-2-oxopentanoic acid => (S)-2-Methylbutanoyl-CoA. (S)-3-Methyl-2-oxopentanoic acid + CoA + NAD+ <=> (S)-2-Methylbutanoyl-CoA + CO2 + NADH + H+ (R03171, EC 1.2.1.25). Catalysed by dihydrolipoyl dehydrogenase: TBH_C1055, TBH_C1420.
* Oxaloacetate <=> L-Aspartate. L-Aspartate + 2-Oxoglutarate <=> Oxaloacetate + L-Glutamate (R00355, EC 2.6.1.1). Catalysed by aspartate aminotransferase: TBH_C1486.
* alpha-Isopropylmalate => (2R,3S)-3-Isopropylmalate. (2R,3S)-3-Isopropylmalate <=> alpha-Isopropylmalate (R10170, EC 4.2.1.33). Catalysed by 3-isopropylmalate/(R)-2-methylmalate dehydratase large subunit: TBH_C1282; 3-isopropylmalate/(R)-2-methylmalate dehydratase small subunit: TBH_C1283.
* (2R,3S)-3-Isopropylmalate => 4-Methyl-2-oxopentanoate. (2R,3S)-3-Isopropylmalate + NAD+ <=> 4-Methyl-2-oxopentanoate + CO2 + NADH + H+ (R10052, EC 1.1.1.85). Catalysed by 3-isopropylmalate dehydrogenase: TBH_C1285.
* 4-Methyl-2-oxopentanoate <=> L-Leucine. L-Leucine + 2-Oxoglutarate <=> 4-Methyl-2-oxopentanoate + L-Glutamate (R01090, EC 2.6.1.42). Catalysed by branched-chain amino acid aminotransferase: TBH_C2311, TBH_C2804.
* 4-Methyl-2-oxopentanoate => 3-Methylbutanoyl-CoA. 4-Methyl-2-oxopentanoate + CoA + NAD+ <=> 3-Methylbutanoyl-CoA + CO2 + NADH + H+ (R01651, EC 1.2.1.25). Catalysed by dihydrolipoyl dehydrogenase: TBH_C1055, TBH_C1420.
* 2-(2'-Methylthio)ethylmalic acid <=> 3-(2'-Methylthio)ethylmalic acid (R08620, EC 4.2.1.170). Catalysed by 3-isopropylmalate/(R)-2-methylmalate dehydratase large subunit: TBH_C1282.
* Links 2-Oxo-5-methylthiopentanoic acid and Homomethionine. 2-Oxo-5-methylthiopentanoic acid + L-Amino acid <=> Homomethionine + 2-Oxo acid (R08622, EC 2.6.1.-). Catalysed by branched-chain amino acid aminotransferase: TBH_C2311, TBH_C2804.
* 2-(3'-Methylthio)propylmalic acid <=> 3-(3'-Methylthio)propylmalic acid (R08624, EC 4.2.1.170). Catalysed by 3-isopropylmalate/(R)-2-methylmalate dehydratase large subunit: TBH_C1282.
* Links 2-Oxo-6-methylthiohexanoic acid and Dihomomethionine. 2-Oxo-6-methylthiohexanoic acid + L-Amino acid <=> Dihomomethionine + 2-Oxo acid (R08626, EC 2.6.1.-). Catalysed by branched-chain amino acid aminotransferase: TBH_C2311, TBH_C2804.
* 2-(4'-Methylthio)butylmalic acid <=> 3-(4'-Methylthio)butylmalic acid (R08628, EC 4.2.1.170). Catalysed by 3-isopropylmalate/(R)-2-methylmalate dehydratase large subunit: TBH_C1282.
* 2-(5'-Methylthio)pentylmalic acid <=> 3-(5'-Methylthio)pentylmalic acid (R08634, EC 4.2.1.170). Catalysed by 3-isopropylmalate/(R)-2-methylmalate dehydratase large subunit: TBH_C1282.
* 2-(6'-Methylthio)hexylmalic acid <=> 3-(6'-Methylthio)hexylmalic acid (R08641, EC 4.2.1.170). Catalysed by 3-isopropylmalate/(R)-2-methylmalate dehydratase large subunit: TBH_C1282.
* 2-(7'-Methylthio)heptylmalic acid <=> 3-(7'-Methylthio)heptylmalic acid (R08645, EC 4.2.1.170). Catalysed by 3-isopropylmalate/(R)-2-methylmalate dehydratase large subunit: TBH_C1282.

Modules complete in this genome
* Valine/isoleucine biosynthesis, pyruvate => valine / 2-oxobutanoate => isoleucine (M00019)
* Ornithine biosynthesis, glutamate => ornithine (M00028)
* Citrate cycle, first carbon oxidation, oxaloacetate => 2-oxoglutarate (M00010)
* Citrate cycle, second carbon oxidation, 2-oxoglutarate => oxaloacetate (M00011)
* Leucine biosynthesis, 2-oxoisovalerate => 2-oxoisocaproate (M00432)
* Pyruvate oxidation, pyruvate => acetyl-CoA (M00307)
